A KEGG organism pathway
Organism: Bacillus sp. KICET-3 (Prokaryotes > Bacteria > Bacilli > Bacillus)
The steps and any description are KEGG's general ones. This genome's genes are matched to them by orthology.
Only part of this genome's gene assignments is listed here.

Reactions
5,10-Methylenetetrahydrofolate <=> 5,10-Methenyltetrahydrofolate. 5,10-Methylenetetrahydrofolate + NADP+ <=> 5,10-Methenyltetrahydrofolate + NADPH (R01220, EC 1.5.1.5). Catalysed by methylenetetrahydrofolate dehydrogenase (NADP+) / methenyltetrahydrofolate cyclohydrolase: folD (R5H20_14810).
5,10-Methenyltetrahydrofolate <=> 10-Formyltetrahydrofolate. 5,10-Methenyltetrahydrofolate + H2O <=> 10-Formyltetrahydrofolate + H+ (R01655, EC 3.5.4.9). Catalysed by methylenetetrahydrofolate dehydrogenase (NADP+) / methenyltetrahydrofolate cyclohydrolase: folD.
L-Methionine => S-Adenosyl-L-methionine. Orthophosphate + Diphosphate + S-Adenosyl-L-methionine <=> ATP + L-Methionine + H2O (R00177, EC 2.5.1.6). Catalysed by S-adenosylmethionine synthetase: metK (R5H20_17910).
Tetrahydrofolate <=> 5,10-Methylenetetrahydrofolate. [Protein]-S8-aminomethyldihydrolipoyllysine + Tetrahydrofolate <=> Dihydrolipoylprotein + 5,10-Methylenetetrahydrofolate + Ammonia (R04125, EC 2.1.2.10). Catalysed by glycine cleavage system T protein (aminomethyltransferase): gcvT (R5H20_14940).
5,10-Methenyltetrahydrofolate => Folinic acid. Folinic acid <=> 5,10-Methenyltetrahydrofolate + H2O (R02300, EC 2.1.2.10). Catalysed by glycine cleavage system T protein (aminomethyltransferase): gcvT.
10-Formyltetrahydrofolate => Tetrahydrofolate. 10-Formyltetrahydrofolate + H2O <=> Formate + Tetrahydrofolate (R00944, EC 3.5.1.10). Catalysed by formyltetrahydrofolate deformylase: purU (R5H20_07575).
10-Formyltetrahydrofolate <=> Tetrahydrofolate. 10-Formyltetrahydrofolate + 1-(5'-Phosphoribosyl)-5-amino-4-imidazolecarboxamide <=> Tetrahydrofolate + 1-(5'-Phosphoribosyl)-5-formamido-4-imidazolecarboxamide (R04560, EC 2.1.2.3). Catalysed by phosphoribosylaminoimidazolecarboxamide formyltransferase / IMP cyclohydrolase: purH (R5H20_03910).

Other genes on the map
lpdA (R5H20_08430): dihydrolipoyl dehydrogenase [K00382; EC 1.8.1.4]
lpdA (R5H20_14695): dihydrolipoyl dehydrogenase [K00382; EC 1.8.1.4]

Name of this pathway: One carbon pool by folate - Bacillus sp. KICET-3
KEGG pathway bakc00670
Class: Metabolism > Metabolism of cofactors and vitamins
